Cardiolipin Biosynthesis CL(14:0/18:1(11Z)/20:4(5Z,8Z,11Z,14Z)/20:4(8Z,11Z,14Z,17Z)) (SMP0096849, PW097872)

Organism: Drosophila melanogaster
Category: Metabolic

Description
Cardiolipin (CL) is an important component of the inner mitochondrial membrane where it constitutes about 20% of the total lipid composition. It is essential for the optimal function of numerous enzymes that are involved in mitochondrial energy metabolism (Wikipedia). Cardiolipin biosynthesis occurs mainly in the mitochondria, but there also exists an alternative synthesis route for CDP-diacylglycerol that takes place in the endoplasmic reticulum. This second route may supplement this pathway. All membrane-localized enzymes are coloured dark green in the image. First, dihydroxyacetone phosphate (or glycerone phosphate) from glycolysis is used by the cytosolic enzyme glycerol-3-phosphate dehydrogenase [NAD(+)] to synthesize sn-glycerol 3-phosphate. Second, the mitochondrial outer membrane enzyme glycerol-3-phosphate acyltransferase esterifies an acyl-group to the sn-1 position of sn-glycerol 3-phosphate to form 1-acyl-sn-glycerol 3-phosphate (lysophosphatidic acid or LPA). Third, the enzyme 1-acyl-sn-glycerol-3-phosphate acyltransferase converts LPA into phosphatidic acid (PA or 1,2-diacyl-sn-glycerol 3-phosphate) by esterifying an acyl-group to the sn-2 position of the glycerol backbone. PA is then transferred to the inner mitochondrial membrane to continue cardiolipin synthesis. Fourth, magnesium-dependent phosphatidate cytidylyltransferase catalyzes the conversion of PA into CDP-diacylglycerol. Fifth, CDP-diacylglycerol--glycerol-3-phosphate 3-phosphatidyltransferase synthesizes phosphatidylglycerophosphate (PGP). Sixth, phosphatidylglycerophosphatase and protein-tyrosine phosphatase dephosphorylates PGP to form phosphatidylglycerol (PG). Last, cardiolipin synthase catalyzes the synthesis of cardiolipin by transferring a phosphatidyl group from a second CDP-diacylglycerol to PG. It requires a divalent metal cation cofactor.

Proteins
Phosphatidate cytidylyltransferase (CdsA-RA, B6IDT4); BcDNA.GH07066 (mino, Q9Y137); 1-acyl-sn-glycerol-3-phosphate acyltransferase (Agpat1, Q9VYJ4); Glycerol-3-phosphate dehydrogenase [NAD(+)], cytoplasmic (Gpdh, Q9VML0); CDP-diacylglycerol--glycerol-3-phosphate 3-phosphatidyltransferase (PL D, Q9VE36); Phosphatidylglycerophosphatase and protein-tyrosine phosphatase 1 (PTPMT1, Q9VCI6); Probable cardiolipin synthase (CMP-forming) (CLS, Q9VBN4)

Metabolites
CDP-DG(14:0/18:1(11Z)); CDP-DG(20:4(5Z,8Z,11Z,14Z)/20:4(8Z,11Z,14Z,17Z)); CL(14:0/18:1(11Z)/20:4(5Z,8Z,11Z,14Z)/20:4(8Z,11Z,14Z,17Z)); Coenzyme A; Cytidine monophosphate; Cytidine triphosphate; Dihydroxyacetone phosphate; Glycerol 3-phosphate; Hydrogen Ion; LPA(14:0/0:0); NAD; NADH; PA(14:0/18:1(11Z)); PG(14:0/18:1(11Z)); PGP(14:0/18:1(11Z)); Phosphate; Pyrophosphate; Tetradecanoyl-CoA; Water; cis-Vaccenoyl-CoA

Steps
1. NADH + Dihydroxyacetone phosphate + Hydrogen Ion => NAD + Glycerol 3-phosphate; catalysed by Glycerol-3-phosphate dehydrogenase [NAD(+)], cytoplasmic (Gpdh)
2. Tetradecanoyl-CoA + Glycerol 3-phosphate => Coenzyme A + LPA(14:0/0:0); catalysed by BcDNA.GH07066 (mino)
3. LPA(14:0/0:0) + cis-Vaccenoyl-CoA => Coenzyme A + PA(14:0/18:1(11Z)); catalysed by 1-acyl-sn-glycerol-3-phosphate acyltransferase (Agpat1)
4. Transport: PA(14:0/18:1(11Z)) [Mitochondrial Outer Membrane] => PA(14:0/18:1(11Z)) [Mitochondrial Inner Membrane]
5. Cytidine triphosphate + PA(14:0/18:1(11Z)) => CDP-DG(14:0/18:1(11Z)) + Pyrophosphate; catalysed by Phosphatidate cytidylyltransferase (CdsA-RA); EC 2.7.7.41
6. CDP-DG(14:0/18:1(11Z)) + Glycerol 3-phosphate => Cytidine monophosphate + PGP(14:0/18:1(11Z)); catalysed by CDP-diacylglycerol--glycerol-3-phosphate 3-phosphatidyltransferase (PL D); EC 2.7.8.5
7. Water + PGP(14:0/18:1(11Z)) => Phosphate + PG(14:0/18:1(11Z)); catalysed by Phosphatidylglycerophosphatase and protein-tyrosine phosphatase 1 (PTPMT1)
8. PG(14:0/18:1(11Z)) + CDP-DG(20:4(5Z,8Z,11Z,14Z)/20:4(8Z,11Z,14Z,17Z)) => Cytidine monophosphate + CL(14:0/18:1(11Z)/20:4(5Z,8Z,11Z,14Z)/20:4(8Z,11Z,14Z,17Z)); catalysed by Probable cardiolipin synthase (CMP-forming) (CLS)

Linked pathways
Glycolysis via Dihydroxyacetone phosphate